Vitamins and Cofactor Biosynthesis in Sinorhizobium meliloti 1021
Subsystem of Smeli (Unsaif/metabolic_modelling_advancements), a genome-scale metabolic model of Sinorhizobium meliloti 1021. It holds 8 reactions and 6 genes.
The model file names no subsystems; reactions are grouped by the subsystem or pathway that their identifiers have in BiGG, VMH, KEGG or MetaCyc, so a group may be only a fragment of its pathway.

- CoA + H2O → 2 H+ + Pantetheine 4'-phosphate + Adenosine 3',5'-bisphosphate in the cytosol. Acyl Carrier Protein Synthase (EC 3.6.1.-), encoded by NP_386469.1.
- 4-Amino-5-hydroxymethyl-2-methylpyrimidine + CTP → 4-Amino-2-methyl-5-phosphomethylpyrimidine + CDP + H+ in the cytosol. Hydroxymethylpyrimidine kinase (CTP), encoded by NP_437627.1.
- 4-Amino-5-hydroxymethyl-2-methylpyrimidine + UTP → 4-Amino-2-methyl-5-phosphomethylpyrimidine + H+ + UDP in the cytosol. Hydroxymethylpyrimidine kinase (UTP), encoded by NP_437627.1.
- 4-Amino-5-hydroxymethyl-2-methylpyrimidine + GTP → 4-Amino-2-methyl-5-phosphomethylpyrimidine + GDP + H+ in the cytosol. Hydroxymethylpyrimidine kinase (GTP), encoded by NP_437627.1.
- FADH2 + H+ + 5,10-Methylenetetrahydrofolate → 5-Methyltetrahydrofolate + FAD in the cytosol. 5,10-methylenetetrahydrofolate reductase (FADH2) (EC 1.7.99.5), encoded by NP_386091.1.
- D-4'-Phosphopantothenate + CTP + L-Cysteine → N-((R)-4-Phosphopantothenoyl)-L-cysteine + CDP + H+ + Phosphate in the cytosol. Phosphopantothenate-cysteine ligase (EC 6.3.2.5), encoded by NP_384464.1.
- 2 S-Adenosyl-L-methionine + Coproporphyrinogen III + 2 NADPH + 2 Ferredoxin (oxidized form 4:2) → 2 CO2 + 2 5'-Deoxyadenosine + 2 H+ + 2 L-Methionine + 2 NADP+ + Protoporphyrinogen IX + 2 Ferredoxin (reduced form 4:2) in the cytosol. Oxygen Independent coproporphyrinogen-III oxidase, encoded by NP_384479.1.
- 2-C-methyl-D-erythritol 2,4-cyclodiphosphate + H+ + Ferredoxin (reduced form 4:2) → 1-hydroxy-2-methyl-2-(E)-butenyl 4-diphosphate + H2O + Ferredoxin (oxidized form 4:2) in the cytosol. 2C-methyl-D-erythritol 2,4 cyclodiphosphate dehydratase, encoded by NP_387377.1.

Genes: NP_386469.1, NP_384479.1, NP_437627.1, NP_387377.1, NP_386091.1, NP_384464.1